2702.435 (emmamglass/bacterialvaginosis_interactions): Vitamin B6 metabolism
Organism: Gardnerella vaginalis
4 reactions and 2 genes.
The model file names no subsystems; reactions are grouped by the subsystem or pathway that their identifiers have in BiGG, VMH, KEGG or MetaCyc, so a group may be only a fragment of its pathway.
Identifiers like gvg:HMPREF0421_20336 are KEGG genes, often of other species, which seem to stand in for this genome's matching genes.

1. PYRIDOXINE-4-DEHYDROGENASE-RXN (rxn38275_c), EC 1.1.1.65
   Pyridoxol + NADP ⇌ Pyridoxal + NADPH + H+  (cytosol)
   Genes: gvg:HMPREF0421_20336

2. ATP:pyridoxal 5'-phosphotransferase (rxn00124_c), EC 2.7.1.35
   ATP + Pyridoxal ⇌ Pyridoxal phosphate + ADP + H+  (cytosol)

3. O-Phospho-4-hydroxy-L-threonine phospho-lyase (adding water) (rxn03446_c), EC 4.2.3.1
   4-(Phosphonooxy)-threonine + H2O → 4-Hydroxy-L-threonine + Phosphate  (cytosol)
   Genes: gvh:HMPREF9231_0704

4. Pyridoxal 5-Phosphate Synthase (rxn05144_c)
   L-Glutamine + Glyceraldehyde3-phosphate + D-Ribulose5-phosphate → 3 H2O + Phosphate + Pyridoxal phosphate + L-Glutamate + H+  (cytosol)

Genes: gvg:HMPREF0421_20336, gvh:HMPREF9231_0704